One subsystem of AGORA2 Staphylococcus aureus subsp aureus 21331, a genome-scale metabolic model of Staphylococcus aureus subsp aureus 21331, version 2.01: 8 reactions and 11 genes.

1. 4-hydroxy-tetrahydrodipicolinate synthase
   L-Aspartate 4-semialdehyde + Pyruvate <-> 4-hydroxy-tetrahydrodipicolinate + H2O + H+  (cytosol)
   Genes: 904766.3.823.peg

2. 4-hydroxy-tetrahydrodipicolinate reductase
   4-hydroxy-tetrahydrodipicolinate + H+ + NADH <-> H2O + NAD+ + 2,3,4,5-Tetrahydrodipicolinate  (cytosol)
   Genes: 904766.3.822.peg

3. L,L-diaminopimelate aminotransferase (irreversible)
   L-glutamate + H2O + H+ + 2,3,4,5-Tetrahydrodipicolinate -> LL-2,6-Diaminoheptanedioate + 2-Oxoglutarate  (cytosol)
   Genes: 904766.3.821.peg

4. diaminopimelate epimerase, EC 5.1.1.7
   LL-2,6-Diaminoheptanedioate <-> meso-2,6-Diaminoheptanedioate  (cytosol)
   Genes: SA21331_RS08010
   MetaNetX MNXR1432

5. diaminopimelate decarboxylase, EC 4.1.1.20
   meso-2,6-Diaminoheptanedioate + H+ -> CO2 + L-lysine  (cytosol)
   Genes: 904766.3.1075_21.peg or 904766.3.662_21.peg
   MetaNetX MNXR1430

6. lysine decarboxylase, EC 4.1.1.18
   H+ + L-lysine -> 1,5-Diaminopentane + CO2  (cytosol)
   Genes: SA21331_RS10160
   MetaNetX MNXR3346

7. Acetyl-L,L-diaminopimelate aminotransferase, EC 2.6.1.-
   2-Oxoglutarate + N6-Acetyl-LL-2,6-diaminoheptanedioate <-> N Acetyl L 2 amino 6 oxopimelate + L-glutamate  (cytosol)
   Genes: 904766.3.1173.peg or 904766.3.1458.peg or 904766.3.820.peg
   MetaNetX MNXR36038

8. N-acetyl-L,L-diaminopimelate deacetylase irreversible
   H2O + N6-Acetyl-LL-2,6-diaminoheptanedioate -> LL-2,6-Diaminoheptanedioate + Acetate  (cytosol)
   Genes: 904766.3.819_18.peg

Subsystem: Lysine metabolism